modelPP_SOD (edkerk/pcSecYeastSpecies): Reactions with no subsystem (part 61 of 128)
Organism: Komagataella phaffii GS115
18082 reactions and 849 genes.

10661. PHETRS_no_1_fwd_complex_formation
   PAS_chr3_0144_folding + PAS_chr4_0276_folding → PHETRS_no_1_fwd_complex  (cytoplasm)

10662. PI45BPP_PP_no_1_fwd_complex_formation
   PAS_chr4_0700_folding → PI45BPP_PP_no_1_fwd_complex  (cytoplasm)

10663. PI45BP5P_no_2_fwd_complex_formation
   PAS_chr2-1_0424_folding → PI45BP5P_no_2_fwd_complex  (cytoplasm)

10664. PI45BP5P_no_3_fwd_complex_formation
   PAS_chr2-1_0178_folding → PI45BP5P_no_3_fwd_complex  (cytoplasm)

10665. PIN3K_PP_no_1_fwd_complex_formation
   PAS_chr2-1_0557_folding → PIN3K_PP_no_1_fwd_complex  (cytoplasm)

10666. PIN3K_PP_no_2_fwd_complex_formation
   PAS_chr4_0478_folding → PIN3K_PP_no_2_fwd_complex  (cytoplasm)

10667. PMANM_no_1_fwd_complex_formation
   PAS_chr2-2_0053_folding → PMANM_no_1_fwd_complex  (cytoplasm)

10668. PMANM_no_1_rvs_complex_formation
   PAS_chr2-2_0053_folding → PMANM_no_1_rvs_complex  (cytoplasm)

10669. PMDPHT_no_1_fwd_complex_formation
   PAS_chr4_0137_folding → PMDPHT_no_1_fwd_complex  (cytoplasm)

10670. PMEVK_no_1_fwd_complex_formation
   PAS_chr2-2_0318_folding → PMEVK_no_1_fwd_complex  (cytoplasm)

10671. PMPK_no_1_fwd_complex_formation
   PAS_chr1-4_0141_folding → PMPK_no_1_fwd_complex  (cytoplasm)

10672. PMPK_no_2_fwd_complex_formation
   PAS_chr3_0842_folding → PMPK_no_2_fwd_complex  (cytoplasm)

10673. PNTK_no_1_fwd_complex_formation
   PAS_chr1-1_0324_folding → PNTK_no_1_fwd_complex  (cytoplasm)

10674. PPA_no_1_fwd_complex_formation
   PAS_chr1-3_0028_folding → PPA_no_1_fwd_complex  (cytoplasm)

10675. PPA_no_3_fwd_complex_formation
   PAS_chr2-1_0101_folding → PPA_no_3_fwd_complex  (cytoplasm)

10676. PPBNGS_no_1_fwd_complex_formation
   PAS_chr4_0418_folding → PPBNGS_no_1_fwd_complex  (cytoplasm)

10677. PPCDC_no_1_fwd_complex_formation
   PAS_chr2-1_0871_folding → PPCDC_no_1_fwd_complex  (cytoplasm)

10678. PPCDC_no_2_fwd_complex_formation
   PAS_chr3_1031_folding → PPCDC_no_2_fwd_complex  (cytoplasm)

10679. PPM_no_1_fwd_complex_formation
   PAS_chr1-4_0264_folding → PPM_no_1_fwd_complex  (cytoplasm)

10680. PPM_no_1_rvs_complex_formation
   PAS_chr1-4_0264_folding → PPM_no_1_rvs_complex  (cytoplasm)

10681. PPND2_no_1_fwd_complex_formation
   PAS_chr2-2_0317_folding → PPND2_no_1_fwd_complex  (cytoplasm)

10682. PPNDH_no_1_fwd_complex_formation
   PAS_chr4_0437_folding → PPNDH_no_1_fwd_complex  (cytoplasm)

10683. PRAGSr_no_1_fwd_complex_formation
   PAS_chr3_0770_folding → PRAGSr_no_1_fwd_complex  (cytoplasm)

10684. PRAGSr_no_1_rvs_complex_formation
   PAS_chr3_0770_folding → PRAGSr_no_1_rvs_complex  (cytoplasm)

10685. PRAIi_no_1_fwd_complex_formation
   PAS_chr1-3_0029_folding → PRAIi_no_1_fwd_complex  (cytoplasm)

10686. PRAIS_no_1_fwd_complex_formation
   PAS_chr2-1_0121_folding → PRAIS_no_1_fwd_complex  (cytoplasm)

10687. PRAIS_no_2_fwd_complex_formation
   PAS_chr3_0770_folding → PRAIS_no_2_fwd_complex  (cytoplasm)

10688. PRAMPC_no_1_fwd_complex_formation
   PAS_chr1-4_0160_folding → PRAMPC_no_1_fwd_complex  (cytoplasm)

10689. PRASCS_no_1_fwd_complex_formation
   PAS_chr1-4_0450_folding → PRASCS_no_1_fwd_complex  (cytoplasm)

10690. PRASCS_no_1_rvs_complex_formation
   PAS_chr1-4_0450_folding → PRASCS_no_1_rvs_complex  (cytoplasm)

10691. PRATPP_no_1_fwd_complex_formation
   PAS_chr1-4_0160_folding → PRATPP_no_1_fwd_complex  (cytoplasm)

10692. PRFGS_no_1_fwd_complex_formation
   PAS_chr1-4_0551_folding → PRFGS_no_1_fwd_complex  (cytoplasm)

10693. PRMICIi_no_1_fwd_complex_formation
   PAS_chr4_0343_folding → PRMICIi_no_1_fwd_complex  (cytoplasm)

10694. PRPPS_no_1_fwd_complex_formation
   PAS_chr2-2_0174_folding → PRPPS_no_1_fwd_complex  (cytoplasm)

10695. PRPPS_no_1_rvs_complex_formation
   PAS_chr2-2_0174_folding → PRPPS_no_1_rvs_complex  (cytoplasm)

10696. PRPPS_no_2_fwd_complex_formation
   PAS_chr3_0062_folding → PRPPS_no_2_fwd_complex  (cytoplasm)

10697. PRPPS_no_2_rvs_complex_formation
   PAS_chr3_0062_folding → PRPPS_no_2_rvs_complex  (cytoplasm)

10698. PRPPS_no_3_fwd_complex_formation
   PAS_chr1-1_0436_folding → PRPPS_no_3_fwd_complex  (cytoplasm)

10699. PRPPS_no_3_rvs_complex_formation
   PAS_chr1-1_0436_folding → PRPPS_no_3_rvs_complex  (cytoplasm)

10700. PSCVTi_no_1_fwd_complex_formation
   PAS_chr3_0506_folding → PSCVTi_no_1_fwd_complex  (cytoplasm)

10701. PSERT_no_1_fwd_complex_formation
   PAS_chr3_0566_folding → PSERT_no_1_fwd_complex  (cytoplasm)

10702. PSP_L_no_1_fwd_complex_formation
   PAS_chr4_0285_folding → PSP_L_no_1_fwd_complex  (cytoplasm)

10703. PTPATi_no_1_fwd_complex_formation
   PAS_chr4_0023_folding → PTPATi_no_1_fwd_complex  (cytoplasm)

10704. PYK_no_1_fwd_complex_formation
   PAS_chr2-1_0769_folding → PYK_no_1_fwd_complex  (cytoplasm)

10705. PYRDC_no_1_fwd_complex_formation
   PAS_chr3_0188_folding → PYRDC_no_1_fwd_complex  (cytoplasm)

10706. PYRDC_no_2_fwd_complex_formation
   PAS_chr1-1_0394_folding → PYRDC_no_2_fwd_complex  (cytoplasm)

10707. RBFK_no_1_fwd_complex_formation
   PAS_chr4_0996_folding → RBFK_no_1_fwd_complex  (cytoplasm)

10708. RBFSa_no_1_fwd_complex_formation
   PAS_chr4_0081_folding → RBFSa_no_1_fwd_complex  (cytoplasm)

10709. RBFSa_no_2_fwd_complex_formation
   PAS_chr3_1037_folding → RBFSa_no_2_fwd_complex  (cytoplasm)

10710. RBFSb_no_1_fwd_complex_formation
   PAS_chr4_0081_folding → RBFSb_no_1_fwd_complex  (cytoplasm)

10711. RBK_no_1_fwd_complex_formation
   PAS_chr3_0604_folding → RBK_no_1_fwd_complex  (cytoplasm)

10712. RNDR1_no_2_fwd_complex_formation
   PAS_chr2-1_0209_folding → RNDR1_no_2_fwd_complex  (cytoplasm)

10713. RNDR2_no_2_fwd_complex_formation
   PAS_chr2-1_0209_folding → RNDR2_no_2_fwd_complex  (cytoplasm)

10714. RPI_no_1_fwd_complex_formation
   PAS_chr4_0212_folding → RPI_no_1_fwd_complex  (cytoplasm)

10715. RPI_no_1_rvs_complex_formation
   PAS_chr4_0212_folding → RPI_no_1_rvs_complex  (cytoplasm)

10716. SACCD1_no_1_fwd_complex_formation
   PAS_chr3_0528_folding → SACCD1_no_1_fwd_complex  (cytoplasm)

10717. SACCD1_no_1_rvs_complex_formation
   PAS_chr3_0528_folding → SACCD1_no_1_rvs_complex  (cytoplasm)

10718. SADT_no_1_fwd_complex_formation
   PAS_chr1-4_0253_folding → SADT_no_1_fwd_complex  (cytoplasm)

10719. SERD_L_no_2_fwd_complex_formation
   PAS_chr2-2_0408_folding → SERD_L_no_2_fwd_complex  (cytoplasm)

10720. SERTRS_no_2_fwd_complex_formation
   PAS_chr1-4_0463_folding → SERTRS_no_2_fwd_complex  (cytoplasm)

10721. SFGTH_no_1_fwd_complex_formation
   PAS_chr3_0867_folding → SFGTH_no_1_fwd_complex  (cytoplasm)

10722. SFGTH_no_1_rvs_complex_formation
   PAS_chr3_0867_folding → SFGTH_no_1_rvs_complex  (cytoplasm)

10723. SHCHF_no_1_fwd_complex_formation
   PAS_chr1-4_0222_folding → SHCHF_no_1_fwd_complex  (cytoplasm)

10724. SHK3D_no_1_fwd_complex_formation
   PAS_chr3_0506_folding → SHK3D_no_1_fwd_complex  (cytoplasm)

10725. SHKK_no_1_fwd_complex_formation
   PAS_chr3_0506_folding → SHKK_no_1_fwd_complex  (cytoplasm)

10726. SLCBK1_no_1_fwd_complex_formation
   PAS_chr3_0399_folding → SLCBK1_no_1_fwd_complex  (cytoplasm)

10727. SLCBK2_no_1_fwd_complex_formation
   PAS_chr3_0399_folding → SLCBK2_no_1_fwd_complex  (cytoplasm)

10728. SPMS_no_1_fwd_complex_formation
   PAS_chr2-1_0885_folding → SPMS_no_1_fwd_complex  (cytoplasm)

10729. SPMS_no_2_fwd_complex_formation
   PAS_chr4_0648_folding → SPMS_no_2_fwd_complex  (cytoplasm)

10730. SPRMS_no_1_fwd_complex_formation
   PAS_chr2-1_0885_folding → SPRMS_no_1_fwd_complex  (cytoplasm)

10731. SPRMS_no_2_fwd_complex_formation
   PAS_chr4_0648_folding → SPRMS_no_2_fwd_complex  (cytoplasm)

10732. SULR_no_1_fwd_complex_formation
   PAS_chr4_0369_folding → SULR_no_1_fwd_complex  (cytoplasm)

10733. SULR_no_1_rvs_complex_formation
   PAS_chr4_0369_folding → SULR_no_1_rvs_complex  (cytoplasm)

10734. SULR_no_2_fwd_complex_formation
   PAS_chr3_1084_folding → SULR_no_2_fwd_complex  (cytoplasm)

10735. SULR_no_2_rvs_complex_formation
   PAS_chr3_1084_folding → SULR_no_2_rvs_complex  (cytoplasm)

10736. TALA_no_1_fwd_complex_formation
   PAS_chr2-2_0337_folding → TALA_no_1_fwd_complex  (cytoplasm)

10737. TALA_no_1_rvs_complex_formation
   PAS_chr2-2_0337_folding → TALA_no_1_rvs_complex  (cytoplasm)

10738. TAUDO_no_1_fwd_complex_formation
   PAS_chr2-1_0014_folding → TAUDO_no_1_fwd_complex  (cytoplasm)

10739. TAUDO_no_2_fwd_complex_formation
   PAS_chr2-1_0198_folding → TAUDO_no_2_fwd_complex  (cytoplasm)

10740. THFGLUS_no_1_fwd_complex_formation
   PAS_chr1-4_0009_folding → THFGLUS_no_1_fwd_complex  (cytoplasm)

10741. THFGLUS_no_1_rvs_complex_formation
   PAS_chr1-4_0009_folding → THFGLUS_no_1_rvs_complex  (cytoplasm)

10742. THFGLUS_no_2_fwd_complex_formation
   PAS_chr4_0196_folding → THFGLUS_no_2_fwd_complex  (cytoplasm)

10743. THFGLUS_no_2_rvs_complex_formation
   PAS_chr4_0196_folding → THFGLUS_no_2_rvs_complex  (cytoplasm)

10744. THRAi_no_1_fwd_complex_formation
   PAS_chr4_0112_folding → THRAi_no_1_fwd_complex  (cytoplasm)

10745. THRD_L_no_2_fwd_complex_formation
   PAS_chr2-2_0408_folding → THRD_L_no_2_fwd_complex  (cytoplasm)

10746. THRS_no_1_fwd_complex_formation
   PAS_chr2-1_0269_folding → THRS_no_1_fwd_complex  (cytoplasm)

10747. THRTRS_no_1_fwd_complex_formation
   PAS_chr2-2_0238_folding → THRTRS_no_1_fwd_complex  (cytoplasm)

10748. TKT1_no_1_fwd_complex_formation
   PAS_chr1-4_0150_folding → TKT1_no_1_fwd_complex  (cytoplasm)

10749. TKT1_no_1_rvs_complex_formation
   PAS_chr1-4_0150_folding → TKT1_no_1_rvs_complex  (cytoplasm)

10750. TKT1_no_2_fwd_complex_formation
   PAS_chr3_0834_folding → TKT1_no_2_fwd_complex  (cytoplasm)

10751. TKT1_no_2_rvs_complex_formation
   PAS_chr3_0834_folding → TKT1_no_2_rvs_complex  (cytoplasm)

10752. TKT1_no_3_fwd_complex_formation
   PAS_chr3_0832_folding → TKT1_no_3_fwd_complex  (cytoplasm)

10753. TKT1_no_3_rvs_complex_formation
   PAS_chr3_0832_folding → TKT1_no_3_rvs_complex  (cytoplasm)

10754. TKT2_no_1_fwd_complex_formation
   PAS_chr1-4_0150_folding → TKT2_no_1_fwd_complex  (cytoplasm)

10755. TKT2_no_1_rvs_complex_formation
   PAS_chr1-4_0150_folding → TKT2_no_1_rvs_complex  (cytoplasm)

10756. TKT2_no_2_fwd_complex_formation
   PAS_chr3_0834_folding → TKT2_no_2_fwd_complex  (cytoplasm)

10757. TKT2_no_2_rvs_complex_formation
   PAS_chr3_0834_folding → TKT2_no_2_rvs_complex  (cytoplasm)

10758. TKT2_no_3_fwd_complex_formation
   PAS_chr3_0832_folding → TKT2_no_3_fwd_complex  (cytoplasm)

10759. TKT2_no_3_rvs_complex_formation
   PAS_chr3_0832_folding → TKT2_no_3_rvs_complex  (cytoplasm)

10760. TMDPK_no_1_fwd_complex_formation
   PAS_chr3_0052_folding → TMDPK_no_1_fwd_complex  (cytoplasm)

10761. TMDS_no_1_fwd_complex_formation
   PAS_chr3_0996_folding → TMDS_no_1_fwd_complex  (cytoplasm)

10762. TMPPP_no_1_fwd_complex_formation
   PAS_chr4_0065_folding → TMPPP_no_1_fwd_complex  (cytoplasm)

10763. TMPPP_no_2_fwd_complex_formation
   PAS_chr3_0843_folding → TMPPP_no_2_fwd_complex  (cytoplasm)

10764. TPI_no_1_fwd_complex_formation
   PAS_chr3_0951_folding → TPI_no_1_fwd_complex  (cytoplasm)

10765. TPI_no_1_rvs_complex_formation
   PAS_chr3_0951_folding → TPI_no_1_rvs_complex  (cytoplasm)

10766. TRDR_no_1_fwd_complex_formation
   PAS_chr2-2_0480_folding → TRDR_no_1_fwd_complex  (cytoplasm)

10767. TREH_no_1_fwd_complex_formation
   PAS_chr4_0816_folding → TREH_no_1_fwd_complex  (cytoplasm)

10768. TRPO2_no_1_fwd_complex_formation
   PAS_chr1-4_0083_folding → TRPO2_no_1_fwd_complex  (cytoplasm)

10769. TRPS1_no_1_fwd_complex_formation
   PAS_chr3_0634_folding → TRPS1_no_1_fwd_complex  (cytoplasm)

10770. TRPS1_no_2_fwd_complex_formation
   PAS_chr2-1_0679_folding → TRPS1_no_2_fwd_complex  (cytoplasm)

10771. TRPTRS_no_1_fwd_complex_formation
   PAS_chr3_0165_folding → TRPTRS_no_1_fwd_complex  (cytoplasm)

10772. TYRTAi_no_1_fwd_complex_formation
   PAS_chr1-4_0608_folding → TYRTAi_no_1_fwd_complex  (cytoplasm)

10773. TYRTAi_no_2_fwd_complex_formation
   PAS_chr4_0147_folding → TYRTAi_no_2_fwd_complex  (cytoplasm)

10774. TYRTAi_no_3_fwd_complex_formation
   PAS_chr4_0974_folding → TYRTAi_no_3_fwd_complex  (cytoplasm)

10775. TYRTRS_no_1_fwd_complex_formation
   PAS_chr4_0522_folding → TYRTRS_no_1_fwd_complex  (cytoplasm)

10776. UDPACGLP_no_1_fwd_complex_formation
   PAS_chr3_0676_folding → UDPACGLP_no_1_fwd_complex  (cytoplasm)

10777. UDPACGLP_no_1_rvs_complex_formation
   PAS_chr3_0676_folding → UDPACGLP_no_1_rvs_complex  (cytoplasm)

10778. UGLYCHr_no_1_fwd_complex_formation
   PAS_chr2-1_0292_folding → UGLYCHr_no_1_fwd_complex  (cytoplasm)

10779. UGLYCHr_no_1_rvs_complex_formation
   PAS_chr2-1_0292_folding → UGLYCHr_no_1_rvs_complex  (cytoplasm)

10780. UMPK_no_1_fwd_complex_formation
   PAS_chr2-1_0543_folding → UMPK_no_1_fwd_complex  (cytoplasm)

10781. UMPK_no_1_rvs_complex_formation
   PAS_chr2-1_0543_folding → UMPK_no_1_rvs_complex  (cytoplasm)

10782. UNK3_no_1_fwd_complex_formation
   PAS_chr1-4_0608_folding → UNK3_no_1_fwd_complex  (cytoplasm)

10783. UNK3_no_2_fwd_complex_formation
   PAS_chr4_0147_folding → UNK3_no_2_fwd_complex  (cytoplasm)

10784. UPP3MT_no_1_fwd_complex_formation
   PAS_chr1-3_0078_folding → UPP3MT_no_1_fwd_complex  (cytoplasm)

10785. UPP3S_no_1_fwd_complex_formation
   PAS_chr2-1_0533_folding → UPP3S_no_1_fwd_complex  (cytoplasm)

10786. UPPDC1_no_1_fwd_complex_formation
   PAS_chr3_0954_folding → UPPDC1_no_1_fwd_complex  (cytoplasm)

10787. UREASE_no_1_fwd_complex_formation
   PAS_chr4_0173_folding → UREASE_no_1_fwd_complex  (cytoplasm)

10788. UREASE_no_1_rvs_complex_formation
   PAS_chr4_0173_folding → UREASE_no_1_rvs_complex  (cytoplasm)

10789. URIDK2r_no_1_fwd_complex_formation
   PAS_chr3_0262_folding → URIDK2r_no_1_fwd_complex  (cytoplasm)

10790. URIDK2r_no_1_rvs_complex_formation
   PAS_chr3_0262_folding → URIDK2r_no_1_rvs_complex  (cytoplasm)

10791. URIDK2r_no_2_fwd_complex_formation
   PAS_chr2-1_0543_folding → URIDK2r_no_2_fwd_complex  (cytoplasm)

10792. URIDK2r_no_2_rvs_complex_formation
   PAS_chr2-1_0543_folding → URIDK2r_no_2_rvs_complex  (cytoplasm)

10793. URIK1_no_1_fwd_complex_formation
   PAS_chr2-1_0770_folding → URIK1_no_1_fwd_complex  (cytoplasm)

10794. URIK2_no_1_fwd_complex_formation
   PAS_chr2-1_0770_folding → URIK2_no_1_fwd_complex  (cytoplasm)

10795. VALTRS_no_1_fwd_complex_formation
   PAS_chr3_0754_folding → VALTRS_no_1_fwd_complex  (cytoplasm)

10796. VALTRSm_no_1_fwd_complex_formation
   PAS_chr3_0754_folding → VALTRSm_no_1_fwd_complex  (cytoplasm)

10797. CCP2m_no_2_fwd_complex_formation
   PAS_chr2-1_0115_folding → CCP2m_no_2_fwd_complex  (cytoplasm)

10798. MCITL2m_no_1_fwd_complex_formation
   PAS_chr1-4_0338_folding → MCITL2m_no_1_fwd_complex  (cytoplasm)

10799. UTPH1_no_2_fwd_complex_formation
   PAS_chr3_1255_folding → UTPH1_no_2_fwd_complex  (cytoplasm)

10800. ACCOACrm_no_1_fwd_complex_formation
   PAS_chr1-4_0249_folding → ACCOACrm_no_1_fwd_complex  (cytoplasm)

10801. ACCOACrm_no_1_rvs_complex_formation
   PAS_chr1-4_0249_folding → ACCOACrm_no_1_rvs_complex  (cytoplasm)

10802. ALCD2irm_no_1_fwd_complex_formation
   PAS_chr2-1_0472_folding → ALCD2irm_no_1_fwd_complex  (cytoplasm)

10803. ALDD22x_no_1_fwd_complex_formation
   PAS_chr2-1_0453_folding → ALDD22x_no_1_fwd_complex  (cytoplasm)

10804. PLD_PP_no_1_fwd_complex_formation
   PAS_chr3_0646_folding → PLD_PP_no_1_fwd_complex  (cytoplasm)

10805. PPYRDC_no_1_fwd_complex_formation
   PAS_chr3_0188_folding → PPYRDC_no_1_fwd_complex  (cytoplasm)

10806. PPYRDC_no_2_fwd_complex_formation
   PAS_chr3_0095_folding → PPYRDC_no_2_fwd_complex  (cytoplasm)

10807. PPYRDC_no_3_fwd_complex_formation
   PAS_chr4_0314_folding → PPYRDC_no_3_fwd_complex  (cytoplasm)

10808. DAS_no_1_fwd_complex_formation
   PAS_chr3_0832_folding → DAS_no_1_fwd_complex  (cytoplasm)

10809. DAS_no_2_fwd_complex_formation
   PAS_chr3_0834_folding → DAS_no_2_fwd_complex  (cytoplasm)

10810. ERGSTGLCT_no_1_fwd_complex_formation
   PAS_chr4_0167_folding → ERGSTGLCT_no_1_fwd_complex  (cytoplasm)

10811. LALDO3_no_1_fwd_complex_formation
   PAS_chr3_0744_folding → LALDO3_no_1_fwd_complex  (cytoplasm)

10812. LALDO3_no_2_fwd_complex_formation
   PAS_chr4_0336_folding → LALDO3_no_2_fwd_complex  (cytoplasm)

10813. CYSTGS_no_1_fwd_complex_formation
   PAS_chr2-1_0752_folding → CYSTGS_no_1_fwd_complex  (cytoplasm)

10814. PIN4K_PP_no_1_fwd_complex_formation
   PAS_chr1-4_0380_folding → PIN4K_PP_no_1_fwd_complex  (cytoplasm)

10815. PIN4K_PP_no_2_fwd_complex_formation
   PAS_chr1-3_0100_folding → PIN4K_PP_no_2_fwd_complex  (cytoplasm)

10816. PI4P5K_PP_no_1_fwd_complex_formation
   PAS_chr1-1_0457_folding → PI4P5K_PP_no_1_fwd_complex  (cytoplasm)

10817. 3MOPDC_no_1_fwd_complex_formation
   PAS_chr1-1_0360_folding → 3MOPDC_no_1_fwd_complex  (cytoplasm)

10818. SHCHD_no_1_fwd_complex_formation
   PAS_chr1-4_0222_folding → SHCHD_no_1_fwd_complex  (cytoplasm)

10819. 2HPMBQMTm_no_1_fwd_complex_formation
   PAS_chr2-1_0615_folding → 2HPMBQMTm_no_1_fwd_complex  (cytoplasm)

10820. DABTDHR_no_1_fwd_complex_formation
   PAS_chr4_0433_folding → DABTDHR_no_1_fwd_complex  (cytoplasm)

10821. RMNDH_no_1_fwd_complex_formation
   PAS_chr4_0338_folding → RMNDH_no_1_fwd_complex  (cytoplasm)

10822. RMNDH_no_1_rvs_complex_formation
   PAS_chr4_0338_folding → RMNDH_no_1_rvs_complex  (cytoplasm)

10823. RHAMLAC_no_1_fwd_complex_formation
   PAS_chr4_0339_folding → RHAMLAC_no_1_fwd_complex  (cytoplasm)

10824. RHAMLAC_no_1_rvs_complex_formation
   PAS_chr4_0339_folding → RHAMLAC_no_1_rvs_complex  (cytoplasm)

10825. RHAMDH_no_1_fwd_complex_formation
   PAS_chr1-4_0075_folding → RHAMDH_no_1_fwd_complex  (cytoplasm)

10826. KDRALD_no_1_fwd_complex_formation
   PAS_chr4_0341_folding → KDRALD_no_1_fwd_complex  (cytoplasm)

10827. DHAKx_no_1_fwd_complex_formation
   PAS_chr3_0841_folding → DHAKx_no_1_fwd_complex  (cytoplasm)

10828. TKT2x_no_1_fwd_complex_formation
   PAS_chr3_0834_folding → TKT2x_no_1_fwd_complex  (cytoplasm)

10829. TKT2x_no_1_rvs_complex_formation
   PAS_chr3_0834_folding → TKT2x_no_1_rvs_complex  (cytoplasm)

10830. TKT2x_no_2_fwd_complex_formation
   PAS_chr3_0832_folding → TKT2x_no_2_fwd_complex  (cytoplasm)

10831. TKT2x_no_2_rvs_complex_formation
   PAS_chr3_0832_folding → TKT2x_no_2_rvs_complex  (cytoplasm)

10832. SHBPH_no_1_fwd_complex_formation
   PAS_chr2-2_0177_folding → SHBPH_no_1_fwd_complex  (cytoplasm)

10833. TKT1x_no_1_fwd_complex_formation
   PAS_chr1-4_0150_folding → TKT1x_no_1_fwd_complex  (cytoplasm)

10834. TKT1x_no_1_rvs_complex_formation
   PAS_chr1-4_0150_folding → TKT1x_no_1_rvs_complex  (cytoplasm)

10835. TKT1x_no_2_fwd_complex_formation
   PAS_chr3_0834_folding → TKT1x_no_2_fwd_complex  (cytoplasm)

10836. TKT1x_no_2_rvs_complex_formation
   PAS_chr3_0834_folding → TKT1x_no_2_rvs_complex  (cytoplasm)

10837. TKT1x_no_3_fwd_complex_formation
   PAS_chr3_0832_folding → TKT1x_no_3_fwd_complex  (cytoplasm)

10838. TKT1x_no_3_rvs_complex_formation
   PAS_chr3_0832_folding → TKT1x_no_3_rvs_complex  (cytoplasm)

10839. RPIx_no_1_fwd_complex_formation
   PAS_chr4_0212_folding → RPIx_no_1_fwd_complex  (cytoplasm)

10840. RPIx_no_1_rvs_complex_formation
   PAS_chr4_0212_folding → RPIx_no_1_rvs_complex  (cytoplasm)

10841. PAS_FragB_0040_OG_EROG_Pmt2p_Pmt5p_Pmt1p_Pmt6p_Pmt4p_complex ER O-glycosylation (PAS_FragB_0040_OG_EROG_sec_Pmt2p_Pmt5p_Pmt1p_Pmt6p_Pmt4p_complex)
   Dolichyl phosphate D-mannose + PAS_FragB_0040 → Dolichyl phosphate + PAS_FragB_0040_OG_M1  (endoplasmic reticulum)

10842. PAS_chr1-1_0044_OG_EROG_Pmt2p_Pmt5p_Pmt1p_Pmt6p_Pmt4p_complex ER O-glycosylation (PAS_chr1-1_0044_OG_EROG_sec_Pmt2p_Pmt5p_Pmt1p_Pmt6p_Pmt4p_complex)
   Dolichyl phosphate D-mannose + PAS_chr1-1_0044 → Dolichyl phosphate + PAS_chr1-1_0044_OG_M1  (endoplasmic reticulum)

10843. PAS_chr1-1_0069_OG_EROG_Pmt2p_Pmt5p_Pmt1p_Pmt6p_Pmt4p_complex ER O-glycosylation (PAS_chr1-1_0069_OG_EROG_sec_Pmt2p_Pmt5p_Pmt1p_Pmt6p_Pmt4p_complex)
   Dolichyl phosphate D-mannose + PAS_chr1-1_0069 → Dolichyl phosphate + PAS_chr1-1_0069_OG_M1  (endoplasmic reticulum)

10844. PAS_chr1-1_0103_OG_EROG_Pmt2p_Pmt5p_Pmt1p_Pmt6p_Pmt4p_complex ER O-glycosylation (PAS_chr1-1_0103_OG_EROG_sec_Pmt2p_Pmt5p_Pmt1p_Pmt6p_Pmt4p_complex)
   2 Dolichyl phosphate D-mannose + PAS_chr1-1_0103 → 2 Dolichyl phosphate + PAS_chr1-1_0103_OG_M1  (endoplasmic reticulum)

10845. PAS_chr1-1_0220_OG_EROG_Pmt2p_Pmt5p_Pmt1p_Pmt6p_Pmt4p_complex ER O-glycosylation (PAS_chr1-1_0220_OG_EROG_sec_Pmt2p_Pmt5p_Pmt1p_Pmt6p_Pmt4p_complex)
   Dolichyl phosphate D-mannose + PAS_chr1-1_0220 → Dolichyl phosphate + PAS_chr1-1_0220_OG_M1  (endoplasmic reticulum)

10846. PAS_chr1-1_0286_Post_translation_PSTA_sec_RAC_complex
   PAS_chr1-1_0286_peptide → PAS_chr1-1_0286_translocate_1  (cytoplasm)

10847. PAS_chr1-1_0286_Post_translation_PSTA_sec_Ssa1_Ydj1_Snl1_complex
   H2O + ATP + PAS_chr1-1_0286_translocate_1 → H+ + Phosphate + ADP + PAS_chr1-1_0286_translocate_2  (cytoplasm)

10848. PAS_chr1-1_0286_Post_translation_PSTA_sec_SEC61SEC63C_complex
   PAS_chr1-1_0286_translocate_2 → PAS_chr1-1_0286_translocate_3  (cytoplasm)

10849. PAS_chr1-1_0287_Post_translation_PSTA_sec_RAC_complex
   PAS_chr1-1_0287_peptide → PAS_chr1-1_0287_translocate_1  (cytoplasm)

10850. PAS_chr1-1_0287_Post_translation_PSTA_sec_Ssa1_Ydj1_Snl1_complex
   H2O + ATP + PAS_chr1-1_0287_translocate_1 → H+ + Phosphate + ADP + PAS_chr1-1_0287_translocate_2  (cytoplasm)

10851. PAS_chr1-1_0287_Post_translation_PSTA_sec_SEC61SEC63C_complex
   PAS_chr1-1_0287_translocate_2 → PAS_chr1-1_0287_translocate_3  (cytoplasm)

10852. PAS_chr1-1_0299 folding into c (PAS_chr1-1_0299_folding_c)
   PAS_chr1-1_0299_peptide → PAS_chr1-1_0299_folding  (cytoplasm)

10853. PAS_chr1-1_0299 Misfolding (PAS_chr1-1_0299_misfold_c)
   PAS_chr1-1_0299_folding → PAS_chr1-1_0299_misfolding  (cytoplasm)

10854. PAS_chr1-1_0299 Misfolding (PAS_chr1-1_0299_degradation_misfolding_c)
   PAS_chr1-1_0299_misfolding → PAS_chr1-1_0299_subunit  (cytoplasm)

10855. r_PAS_chr1-1_0299_subunit_degradation
   573 H2O + 573 ATP + PAS_chr1-1_0299_subunit → 573 H+ + 573 Phosphate + 31 L-Glutamine + 38 L-Glutamate + 573 ADP + 8 L-Methionine + 33 L-Serine + 19 L-Alanine + 24 L-Aspartate + 8 Glycine + 22 L-Asparagine + 15 L-Arginine + 3 L-Tryptophan + 13 L-Phenylalanine + 39 L-Lysine + 16 L-Tyrosine + 33 L-Threonine + 3 L-Cysteine + 61 L-Leucine + 9 L-Histidine + 23 L-Valine + 6 L-Proline + 38 L-Isoleucine  (cytoplasm)

10856. PAS_chr1-1_0309 folding into c (PAS_chr1-1_0309_folding_c)
   PAS_chr1-1_0309_peptide → PAS_chr1-1_0309_folding  (cytoplasm)

10857. PAS_chr1-1_0309 Misfolding (PAS_chr1-1_0309_misfold_c)
   PAS_chr1-1_0309_folding → PAS_chr1-1_0309_misfolding  (cytoplasm)

10858. PAS_chr1-1_0309 Misfolding (PAS_chr1-1_0309_degradation_misfolding_c)
   PAS_chr1-1_0309_misfolding → PAS_chr1-1_0309_subunit  (cytoplasm)

10859. r_PAS_chr1-1_0309_subunit_degradation
   750 H2O + 750 ATP + PAS_chr1-1_0309_subunit → 750 H+ + 750 Phosphate + 18 L-Glutamine + 45 L-Glutamate + 750 ADP + 14 L-Methionine + 53 L-Serine + 45 L-Alanine + 30 L-Aspartate + 49 Glycine + 16 L-Asparagine + 25 L-Arginine + 5 L-Tryptophan + 24 L-Phenylalanine + 34 L-Lysine + 23 L-Tyrosine + 31 L-Threonine + 7 L-Cysteine + 44 L-Leucine + 8 L-Histidine + 43 L-Valine + 28 L-Proline + 36 L-Isoleucine  (cytoplasm)

10860. PAS_chr1-1_0313 folding into c (PAS_chr1-1_0313_folding_c)
   PAS_chr1-1_0313_peptide → PAS_chr1-1_0313_folding  (cytoplasm)

10861. PAS_chr1-1_0313 Misfolding (PAS_chr1-1_0313_misfold_c)
   PAS_chr1-1_0313_folding → PAS_chr1-1_0313_misfolding  (cytoplasm)

10862. PAS_chr1-1_0313 Misfolding (PAS_chr1-1_0313_degradation_misfolding_c)
   PAS_chr1-1_0313_misfolding → PAS_chr1-1_0313_subunit  (cytoplasm)

10863. r_PAS_chr1-1_0313_subunit_degradation
   565 H2O + 565 ATP + PAS_chr1-1_0313_subunit → 565 H+ + 565 Phosphate + 11 L-Glutamine + 28 L-Glutamate + 565 ADP + 6 L-Methionine + 24 L-Serine + 35 L-Alanine + 32 L-Aspartate + 28 Glycine + 21 L-Asparagine + 22 L-Arginine + L-Tryptophan + 16 L-Phenylalanine + 29 L-Lysine + 13 L-Tyrosine + 27 L-Threonine + 9 L-Cysteine + 37 L-Leucine + 14 L-Histidine + 32 L-Valine + 16 L-Proline + 35 L-Isoleucine  (cytoplasm)

10864. PAS_chr1-1_0323 folding into c (PAS_chr1-1_0323_folding_c)
   PAS_chr1-1_0323_peptide → PAS_chr1-1_0323_folding  (cytoplasm)

10865. PAS_chr1-1_0323 Misfolding (PAS_chr1-1_0323_misfold_c)
   PAS_chr1-1_0323_folding → PAS_chr1-1_0323_misfolding  (cytoplasm)

10866. PAS_chr1-1_0323 Misfolding (PAS_chr1-1_0323_degradation_misfolding_c)
   PAS_chr1-1_0323_misfolding → PAS_chr1-1_0323_subunit  (cytoplasm)

10867. r_PAS_chr1-1_0323_subunit_degradation
   435 H2O + 435 ATP + PAS_chr1-1_0323_subunit → 435 H+ + 435 Phosphate + 14 L-Glutamine + 28 L-Glutamate + 435 ADP + 9 L-Methionine + 17 L-Serine + 11 L-Alanine + 19 L-Aspartate + 15 Glycine + 24 L-Asparagine + 13 L-Arginine + 2 L-Tryptophan + 24 L-Phenylalanine + 23 L-Lysine + 15 L-Tyrosine + 15 L-Threonine + 4 L-Cysteine + 37 L-Leucine + 6 L-Histidine + 18 L-Valine + 23 L-Proline + 19 L-Isoleucine  (cytoplasm)

10868. PAS_chr1-1_0324 folding into c (PAS_chr1-1_0324_folding_c)
   PAS_chr1-1_0324_peptide → PAS_chr1-1_0324_folding  (cytoplasm)

10869. PAS_chr1-1_0324 Misfolding (PAS_chr1-1_0324_misfold_c)
   PAS_chr1-1_0324_folding → PAS_chr1-1_0324_misfolding  (cytoplasm)

10870. PAS_chr1-1_0324 Misfolding (PAS_chr1-1_0324_degradation_misfolding_c)
   PAS_chr1-1_0324_misfolding → PAS_chr1-1_0324_subunit  (cytoplasm)

10871. r_PAS_chr1-1_0324_subunit_degradation
   505 H2O + 505 ATP + PAS_chr1-1_0324_subunit → 505 H+ + 505 Phosphate + 15 L-Glutamine + 21 L-Glutamate + 505 ADP + 7 L-Methionine + 37 L-Serine + 28 L-Alanine + 27 L-Aspartate + 31 Glycine + 25 L-Asparagine + 12 L-Arginine + 2 L-Tryptophan + 17 L-Phenylalanine + 24 L-Lysine + 13 L-Tyrosine + 16 L-Threonine + 3 L-Cysteine + 40 L-Leucine + 7 L-Histidine + 22 L-Valine + 9 L-Proline + 34 L-Isoleucine  (cytoplasm)

10872. PAS_chr1-1_0341_Post_translation_PSTA_sec_RAC_complex
   PAS_chr1-1_0341_peptide → PAS_chr1-1_0341_translocate_1  (cytoplasm)

10873. PAS_chr1-1_0341_Post_translation_PSTA_sec_Ssa1_Ydj1_Snl1_complex
   H2O + ATP + PAS_chr1-1_0341_translocate_1 → H+ + Phosphate + ADP + PAS_chr1-1_0341_translocate_2  (cytoplasm)

10874. PAS_chr1-1_0341_Post_translation_PSTA_sec_SEC61SEC63C_complex
   PAS_chr1-1_0341_translocate_2 → PAS_chr1-1_0341_translocate_3  (cytoplasm)

10875. PAS_chr1-1_0354_Post_translation_PSTA_sec_RAC_complex
   PAS_chr1-1_0354_peptide → PAS_chr1-1_0354_translocate_1  (cytoplasm)

10876. PAS_chr1-1_0354_Post_translation_PSTA_sec_Ssa1_Ydj1_Snl1_complex
   H2O + ATP + PAS_chr1-1_0354_translocate_1 → H+ + Phosphate + ADP + PAS_chr1-1_0354_translocate_2  (cytoplasm)

10877. PAS_chr1-1_0354_Post_translation_PSTA_sec_SEC61SEC63C_complex
   PAS_chr1-1_0354_translocate_2 → PAS_chr1-1_0354_translocate_3  (cytoplasm)

10878. PAS_chr1-1_0357 folding into c (PAS_chr1-1_0357_folding_c)
   PAS_chr1-1_0357_peptide → PAS_chr1-1_0357_folding  (cytoplasm)

10879. PAS_chr1-1_0357 Misfolding (PAS_chr1-1_0357_misfold_c)
   PAS_chr1-1_0357_folding → PAS_chr1-1_0357_misfolding  (cytoplasm)

10880. PAS_chr1-1_0357 Misfolding (PAS_chr1-1_0357_degradation_misfolding_c)
   PAS_chr1-1_0357_misfolding → PAS_chr1-1_0357_subunit  (cytoplasm)

10881. r_PAS_chr1-1_0357_subunit_degradation
   464 H2O + 464 ATP + PAS_chr1-1_0357_subunit → 464 H+ + 464 Phosphate + 7 L-Glutamine + 24 L-Glutamate + 464 ADP + 9 L-Methionine + 23 L-Serine + 25 L-Alanine + 22 L-Aspartate + 37 Glycine + 19 L-Asparagine + 9 L-Arginine + 6 L-Tryptophan + 16 L-Phenylalanine + 32 L-Lysine + 17 L-Tyrosine + 15 L-Threonine + 9 L-Cysteine + 21 L-Leucine + 6 L-Histidine + 22 L-Valine + 15 L-Proline + 24 L-Isoleucine  (cytoplasm)

10882. PAS_chr1-1_0358_Post_translation_PSTA_sec_RAC_complex
   PAS_chr1-1_0358_peptide → PAS_chr1-1_0358_translocate_1  (cytoplasm)

10883. PAS_chr1-1_0358_Post_translation_PSTA_sec_Ssa1_Ydj1_Snl1_complex
   H2O + ATP + PAS_chr1-1_0358_translocate_1 → H+ + Phosphate + ADP + PAS_chr1-1_0358_translocate_2  (cytoplasm)

10884. PAS_chr1-1_0358_Post_translation_PSTA_sec_SEC61SEC63C_complex
   PAS_chr1-1_0358_translocate_2 → PAS_chr1-1_0358_translocate_3  (cytoplasm)

10885. PAS_chr1-1_0360 folding into c (PAS_chr1-1_0360_folding_c)
   PAS_chr1-1_0360_peptide → PAS_chr1-1_0360_folding  (cytoplasm)

10886. PAS_chr1-1_0360 Misfolding (PAS_chr1-1_0360_misfold_c)
   PAS_chr1-1_0360_folding → PAS_chr1-1_0360_misfolding  (cytoplasm)

10887. PAS_chr1-1_0360 Misfolding (PAS_chr1-1_0360_degradation_misfolding_c)
   PAS_chr1-1_0360_misfolding → PAS_chr1-1_0360_subunit  (cytoplasm)

10888. r_PAS_chr1-1_0360_subunit_degradation
   401 H2O + 401 ATP + PAS_chr1-1_0360_subunit → 401 H+ + 401 Phosphate + 6 L-Glutamine + 20 L-Glutamate + 401 ADP + 5 L-Methionine + 18 L-Serine + 20 L-Alanine + 22 L-Aspartate + 21 Glycine + 17 L-Asparagine + 11 L-Arginine + 7 L-Tryptophan + 8 L-Phenylalanine + 25 L-Lysine + 9 L-Tyrosine + 18 L-Threonine + 2 L-Cysteine + 35 L-Leucine + 5 L-Histidine + 21 L-Valine + 18 L-Proline + 22 L-Isoleucine  (cytoplasm)

10889. PAS_chr1-1_0373 folding into c (PAS_chr1-1_0373_folding_c)
   PAS_chr1-1_0373_peptide → PAS_chr1-1_0373_folding  (cytoplasm)

10890. PAS_chr1-1_0373 Misfolding (PAS_chr1-1_0373_misfold_c)
   PAS_chr1-1_0373_folding → PAS_chr1-1_0373_misfolding  (cytoplasm)

10891. PAS_chr1-1_0373 Misfolding (PAS_chr1-1_0373_degradation_misfolding_c)
   PAS_chr1-1_0373_misfolding → PAS_chr1-1_0373_subunit  (cytoplasm)

10892. r_PAS_chr1-1_0373_subunit_degradation
   963 H2O + 963 ATP + PAS_chr1-1_0373_subunit → 963 H+ + 963 Phosphate + 34 L-Glutamine + 49 L-Glutamate + 963 ADP + 11 L-Methionine + 40 L-Serine + 60 L-Alanine + 48 L-Aspartate + 28 Glycine + 44 L-Asparagine + 32 L-Arginine + 5 L-Tryptophan + 37 L-Phenylalanine + 74 L-Lysine + 38 L-Tyrosine + 29 L-Threonine + 7 L-Cysteine + 89 L-Leucine + 18 L-Histidine + 37 L-Valine + 20 L-Proline + 42 L-Isoleucine  (cytoplasm)

10893. PAS_chr1-1_0389 folding into c (PAS_chr1-1_0389_folding_c)
   PAS_chr1-1_0389_peptide → PAS_chr1-1_0389_folding  (cytoplasm)

10894. PAS_chr1-1_0389 Misfolding (PAS_chr1-1_0389_misfold_c)
   PAS_chr1-1_0389_folding → PAS_chr1-1_0389_misfolding  (cytoplasm)

10895. PAS_chr1-1_0389 Misfolding (PAS_chr1-1_0389_degradation_misfolding_c)
   PAS_chr1-1_0389_misfolding → PAS_chr1-1_0389_subunit  (cytoplasm)

10896. r_PAS_chr1-1_0389_subunit_degradation
   604 H2O + 604 ATP + PAS_chr1-1_0389_subunit → 604 H+ + 604 Phosphate + 14 L-Glutamine + 38 L-Glutamate + 604 ADP + 15 L-Methionine + 36 L-Serine + 32 L-Alanine + 32 L-Aspartate + 34 Glycine + 16 L-Asparagine + 27 L-Arginine + 5 L-Tryptophan + 18 L-Phenylalanine + 28 L-Lysine + 16 L-Tyrosine + 28 L-Threonine + 2 L-Cysteine + 53 L-Leucine + 10 L-Histidine + 22 L-Valine + 12 L-Proline + 28 L-Isoleucine  (cytoplasm)

10897. PAS_chr1-1_0390 folding into c (PAS_chr1-1_0390_folding_c)
   PAS_chr1-1_0390_peptide → PAS_chr1-1_0390_folding  (cytoplasm)

10898. PAS_chr1-1_0390 Misfolding (PAS_chr1-1_0390_misfold_c)
   PAS_chr1-1_0390_folding → PAS_chr1-1_0390_misfolding  (cytoplasm)

10899. PAS_chr1-1_0390 Misfolding (PAS_chr1-1_0390_degradation_misfolding_c)
   PAS_chr1-1_0390_misfolding → PAS_chr1-1_0390_subunit  (cytoplasm)

10900. r_PAS_chr1-1_0390_subunit_degradation
   716 H2O + 716 ATP + PAS_chr1-1_0390_subunit → 716 H+ + 716 Phosphate + 21 L-Glutamine + 46 L-Glutamate + 716 ADP + 9 L-Methionine + 31 L-Serine + 50 L-Alanine + 31 L-Aspartate + 39 Glycine + 10 L-Asparagine + 29 L-Arginine + 4 L-Tryptophan + 22 L-Phenylalanine + 41 L-Lysine + 22 L-Tyrosine + 36 L-Threonine + 9 L-Cysteine + 62 L-Leucine + 9 L-Histidine + 31 L-Valine + 23 L-Proline + 27 L-Isoleucine  (cytoplasm)

10901. PAS_chr1-1_0391_Post_translation_PSTA_sec_RAC_complex
   PAS_chr1-1_0391_peptide → PAS_chr1-1_0391_translocate_1  (cytoplasm)

10902. PAS_chr1-1_0391_Post_translation_PSTA_sec_Ssa1_Ydj1_Snl1_complex
   H2O + ATP + PAS_chr1-1_0391_translocate_1 → H+ + Phosphate + ADP + PAS_chr1-1_0391_translocate_2  (cytoplasm)

10903. PAS_chr1-1_0391_Post_translation_PSTA_sec_SEC61SEC63C_complex
   PAS_chr1-1_0391_translocate_2 → PAS_chr1-1_0391_translocate_3  (cytoplasm)

10904. PAS_chr1-1_0393_Post_translation_PSTA_sec_RAC_complex
   PAS_chr1-1_0393_peptide → PAS_chr1-1_0393_translocate_1  (cytoplasm)

10905. PAS_chr1-1_0393_Post_translation_PSTA_sec_Ssa1_Ydj1_Snl1_complex
   H2O + ATP + PAS_chr1-1_0393_translocate_1 → H+ + Phosphate + ADP + PAS_chr1-1_0393_translocate_2  (cytoplasm)

10906. PAS_chr1-1_0393_Post_translation_PSTA_sec_SEC61SEC63C_complex
   PAS_chr1-1_0393_translocate_2 → PAS_chr1-1_0393_translocate_3  (cytoplasm)

10907. PAS_chr1-1_0394 folding into c (PAS_chr1-1_0394_folding_c)
   PAS_chr1-1_0394_peptide → PAS_chr1-1_0394_folding  (cytoplasm)

10908. PAS_chr1-1_0394 Misfolding (PAS_chr1-1_0394_misfold_c)
   PAS_chr1-1_0394_folding → PAS_chr1-1_0394_misfolding  (cytoplasm)

10909. PAS_chr1-1_0394 Misfolding (PAS_chr1-1_0394_degradation_misfolding_c)
   PAS_chr1-1_0394_misfolding → PAS_chr1-1_0394_subunit  (cytoplasm)

10910. r_PAS_chr1-1_0394_subunit_degradation
   696 H2O + 696 ATP + PAS_chr1-1_0394_subunit → 696 H+ + 696 Phosphate + 22 L-Glutamine + 26 L-Glutamate + 696 ADP + 7 L-Methionine + 54 L-Serine + 31 L-Alanine + 34 L-Aspartate + 18 Glycine + 28 L-Asparagine + 20 L-Arginine + 2 L-Tryptophan + 33 L-Phenylalanine + 30 L-Lysine + 18 L-Tyrosine + 38 L-Threonine + 5 L-Cysteine + 63 L-Leucine + 7 L-Histidine + 36 L-Valine + 25 L-Proline + 40 L-Isoleucine  (cytoplasm)

10911. PAS_chr1-1_0395_Post_translation_PSTA_sec_RAC_complex
   PAS_chr1-1_0395_peptide → PAS_chr1-1_0395_translocate_1  (cytoplasm)

10912. PAS_chr1-1_0395_Post_translation_PSTA_sec_Ssa1_Ydj1_Snl1_complex
   H2O + ATP + PAS_chr1-1_0395_translocate_1 → H+ + Phosphate + ADP + PAS_chr1-1_0395_translocate_2  (cytoplasm)

10913. PAS_chr1-1_0395_Post_translation_PSTA_sec_SEC61SEC63C_complex
   PAS_chr1-1_0395_translocate_2 → PAS_chr1-1_0395_translocate_3  (cytoplasm)

10914. PAS_chr1-1_0397 folding into c (PAS_chr1-1_0397_folding_c)
   PAS_chr1-1_0397_peptide → PAS_chr1-1_0397_folding  (cytoplasm)

10915. PAS_chr1-1_0397 Misfolding (PAS_chr1-1_0397_misfold_c)
   PAS_chr1-1_0397_folding → PAS_chr1-1_0397_misfolding  (cytoplasm)

10916. PAS_chr1-1_0397 Misfolding (PAS_chr1-1_0397_degradation_misfolding_c)
   PAS_chr1-1_0397_misfolding → PAS_chr1-1_0397_subunit  (cytoplasm)

10917. r_PAS_chr1-1_0397_subunit_degradation
   400 H2O + 400 ATP + PAS_chr1-1_0397_subunit → 400 H+ + 400 Phosphate + 14 L-Glutamine + 20 L-Glutamate + 400 ADP + 6 L-Methionine + 21 L-Serine + 10 L-Alanine + 28 L-Aspartate + 16 Glycine + 11 L-Asparagine + 13 L-Arginine + 5 L-Tryptophan + 18 L-Phenylalanine + 19 L-Lysine + 16 L-Tyrosine + 14 L-Threonine + 5 L-Cysteine + 28 L-Leucine + 13 L-Histidine + 15 L-Valine + 11 L-Proline + 26 L-Isoleucine  (cytoplasm)

10918. PAS_chr1-1_0401_Post_translation_PSTA_sec_RAC_complex
   PAS_chr1-1_0401_peptide → PAS_chr1-1_0401_translocate_1  (cytoplasm)

10919. PAS_chr1-1_0401_Post_translation_PSTA_sec_Ssa1_Ydj1_Snl1_complex
   H2O + ATP + PAS_chr1-1_0401_translocate_1 → H+ + Phosphate + ADP + PAS_chr1-1_0401_translocate_2  (cytoplasm)

10920. PAS_chr1-1_0401_Post_translation_PSTA_sec_SEC61SEC63C_complex
   PAS_chr1-1_0401_translocate_2 → PAS_chr1-1_0401_translocate_3  (cytoplasm)

10921. PAS_chr1-1_0402 folding into c (PAS_chr1-1_0402_folding_c)
   PAS_chr1-1_0402_peptide → PAS_chr1-1_0402_folding  (cytoplasm)

10922. PAS_chr1-1_0402 Misfolding (PAS_chr1-1_0402_misfold_c)
   PAS_chr1-1_0402_folding → PAS_chr1-1_0402_misfolding  (cytoplasm)

10923. PAS_chr1-1_0402 Misfolding (PAS_chr1-1_0402_degradation_misfolding_c)
   PAS_chr1-1_0402_misfolding → PAS_chr1-1_0402_subunit  (cytoplasm)

10924. r_PAS_chr1-1_0402_subunit_degradation
   973 H2O + 973 ATP + PAS_chr1-1_0402_subunit → 973 H+ + 973 Phosphate + 39 L-Glutamine + 80 L-Glutamate + 973 ADP + 8 L-Methionine + 88 L-Serine + 26 L-Alanine + 73 L-Aspartate + 35 Glycine + 56 L-Asparagine + 36 L-Arginine + 10 L-Tryptophan + 17 L-Phenylalanine + 48 L-Lysine + 17 L-Tyrosine + 34 L-Threonine + 2 L-Cysteine + 52 L-Leucine + 25 L-Histidine + 26 L-Valine + 37 L-Proline + 41 L-Isoleucine  (cytoplasm)

10925. PAS_chr1-1_0411_Post_translation_PSTA_sec_RAC_complex
   PAS_chr1-1_0411_peptide → PAS_chr1-1_0411_translocate_1  (cytoplasm)

10926. PAS_chr1-1_0411_Post_translation_PSTA_sec_Ssa1_Ydj1_Snl1_complex
   H2O + ATP + PAS_chr1-1_0411_translocate_1 → H+ + Phosphate + ADP + PAS_chr1-1_0411_translocate_2  (cytoplasm)

10927. PAS_chr1-1_0411_Post_translation_PSTA_sec_SEC61SEC63C_complex
   PAS_chr1-1_0411_translocate_2 → PAS_chr1-1_0411_translocate_3  (cytoplasm)

10928. PAS_chr1-1_0418_Post_translation_PSTA_sec_RAC_complex
   PAS_chr1-1_0418_peptide → PAS_chr1-1_0418_translocate_1  (cytoplasm)

10929. PAS_chr1-1_0418_Post_translation_PSTA_sec_Ssa1_Ydj1_Snl1_complex
   H2O + ATP + PAS_chr1-1_0418_translocate_1 → H+ + Phosphate + ADP + PAS_chr1-1_0418_translocate_2  (cytoplasm)

10930. PAS_chr1-1_0418_Post_translation_PSTA_sec_SEC61SEC63C_complex
   PAS_chr1-1_0418_translocate_2 → PAS_chr1-1_0418_translocate_3  (cytoplasm)

10931. PAS_chr1-1_0420_Post_translation_PSTA_sec_RAC_complex
   PAS_chr1-1_0420_peptide → PAS_chr1-1_0420_translocate_1  (cytoplasm)

10932. PAS_chr1-1_0420_Post_translation_PSTA_sec_Ssa1_Ydj1_Snl1_complex
   H2O + ATP + PAS_chr1-1_0420_translocate_1 → H+ + Phosphate + ADP + PAS_chr1-1_0420_translocate_2  (cytoplasm)

10933. PAS_chr1-1_0420_Post_translation_PSTA_sec_SEC61SEC63C_complex
   PAS_chr1-1_0420_translocate_2 → PAS_chr1-1_0420_translocate_3  (cytoplasm)

10934. PAS_chr1-1_0424 folding into c (PAS_chr1-1_0424_folding_c)
   PAS_chr1-1_0424_peptide → PAS_chr1-1_0424_folding  (cytoplasm)

10935. PAS_chr1-1_0424 Misfolding (PAS_chr1-1_0424_misfold_c)
   PAS_chr1-1_0424_folding → PAS_chr1-1_0424_misfolding  (cytoplasm)

10936. PAS_chr1-1_0424 Misfolding (PAS_chr1-1_0424_degradation_misfolding_c)
   PAS_chr1-1_0424_misfolding → PAS_chr1-1_0424_subunit  (cytoplasm)